Taurine and hypotaurine metabolism in Escherichia coli FRIK1985
Subsystem of AGORA2 Escherichia coli FRIK1985, a genome-scale metabolic model of Escherichia coli FRIK1985, version 2.01. It holds 3 reactions and 7 genes.

1. 3-Sulfoalanine Carboxy-Lyase (LCYSTCBOXL), EC 4.1.1.15, 4.1.1.29
   L-cysteate(1-) + proton -> Carbon dioxide + Taurine  (cytosol)
   Genes: WP_000978640.1 or WP_001295380.1

2. L-arginine:taurine amidinotransferase (TAUAT)
   L-arginine + Taurine <-> Ornithine + Taurocyamine  (cytosol)
   Genes: ECFRIK1985_RS19250 or ECFRIK1985_RS27535 or ECFRIK1985_RS06090 or ECFRIK1985_RS29995

3. Hypotaurine:NAD+ Oxidoreductase (r0381)
   Water + Hypotaurine + Nicotinamide adenine dinucleotide <-> proton + Nicotinamide adenine dinucleotide - reduced + Taurine  (cytosol)
   Genes: WP_000160811.1